# Nucleotide metabolism - Leptospira kmetyi
KEGG pathway lkm01232
Organism: Leptospira kmetyi (Prokaryotes > Bacteria > Spirochaetota > Leptospira)
Genes are placed on KEGG's reference pathway by orthology. The organism may not use every step.
Class: Pathway map

[Guanine ribonucleotide biosynthesis, IMP => GDP,GTP (module M00050, complete in this genome)]
1. IMP => Xanthosine 5'-phosphate. IMP + NAD+ + H2O <=> Xanthosine 5'-phosphate + NADH + H+ (R01130, EC 1.1.1.205). Catalysed by IMP dehydrogenase: guaB (EFP84_00720).
2. Xanthosine 5'-phosphate => GMP. ATP + Xanthosine 5'-phosphate + Ammonia <=> AMP + Diphosphate + GMP (R01230, EC 6.3.5.2). Catalysed by GMP synthase (glutamine-hydrolysing): EFP84_01040. Alternatively: ATP + Xanthosine 5'-phosphate + L-Glutamine + H2O <=> AMP + Diphosphate + GMP + L-Glutamate (R01231, EC 6.3.5.2). Catalysed by GMP synthase (glutamine-hydrolysing): EFP84_01040.
3. GMP <=> GDP. ATP + GMP <=> ADP + GDP (R00332, EC 2.7.4.8). Catalysed by guanylate kinase: EFP84_03485.
4. GDP <=> GTP. ATP + GDP <=> ADP + GTP (R00330, EC 2.7.4.6). Catalysed by nucleoside-diphosphate kinase: EFP84_10070.

[Pyrimidine ribonucleotide biosynthesis, UMP => UDP/UTP,CDP/CTP (module M00052, complete in this genome)]
1. UMP <=> UDP. ATP + UMP <=> ADP + UDP (R00158, EC 2.7.4.22). Catalysed by uridylate kinase: EFP84_17045.
2. UDP <=> UTP. ATP + UDP <=> ADP + UTP (R00156, EC 2.7.4.6). Catalysed by nucleoside-diphosphate kinase: EFP84_10070.
3. UTP => CTP. ATP + UTP + Ammonia <=> ADP + Orthophosphate + CTP (R00571, EC 6.3.4.2). Catalysed by CTP synthase: EFP84_01880. Alternatively: ATP + UTP + L-Glutamine + H2O <=> ADP + Orthophosphate + CTP + L-Glutamate (R00573, EC 6.3.4.2). Catalysed by CTP synthase: EFP84_01880.
4. CTP <=> CDP. ATP + CDP <=> ADP + CTP (R00570, EC 2.7.4.6). Catalysed by nucleoside-diphosphate kinase: EFP84_10070.

[Adenine ribonucleotide biosynthesis, IMP => ADP,ATP (module M00049, complete in this genome)]
1. IMP => N6-(1,2-Dicarboxyethyl)-AMP. GTP + IMP + L-Aspartate <=> GDP + Orthophosphate + N6-(1,2-Dicarboxyethyl)-AMP (R01135, EC 6.3.4.4). Catalysed by adenylosuccinate synthase: EFP84_07410.
2. N6-(1,2-Dicarboxyethyl)-AMP => AMP. N6-(1,2-Dicarboxyethyl)-AMP <=> Fumarate + AMP (R01083, EC 4.3.2.2). Catalysed by adenylosuccinate lyase: EFP84_05165.
3. AMP <=> ADP. ATP + AMP <=> 2 ADP (R00127, EC 2.7.4.3). Catalysed by adenylate kinase: EFP84_07480.
4. ADP <=> ATP. ATP + NDP <=> ADP + Nucleoside triphosphate (R00331, EC 2.7.4.6). Catalysed by nucleoside-diphosphate kinase: EFP84_10070.

[Deoxyribonucleotide biosynthesis, ADP/GDP/CDP/UDP => dATP/dGTP/dCTP/dUTP (module M00053, partly present)]
1. ADP => dADP. dADP + Thioredoxin disulfide + H2O <=> Thioredoxin + ADP (R02017, EC 1.17.4.1). Catalysed by ribonucleoside-diphosphate reductase alpha chain: EFP84_02085.
2. dADP <=> dATP. ATP + dADP <=> ADP + dATP (R01137, EC 2.7.4.6). Catalysed by nucleoside-diphosphate kinase: EFP84_10070.
3. New starting compound: GDP => dGDP. dGDP + Thioredoxin disulfide + H2O <=> GDP + Thioredoxin (R02019, EC 1.17.4.1). Catalysed by ribonucleoside-diphosphate reductase alpha chain: EFP84_02085.
4. dGDP <=> dGTP. ATP + dGDP <=> ADP + dGTP (R01857, EC 2.7.4.6). Catalysed by nucleoside-diphosphate kinase: EFP84_10070.
5. New starting compound: CDP => dCDP. dCDP + Thioredoxin disulfide + H2O <=> Thioredoxin + CDP (R02024, EC 1.17.4.1). Catalysed by ribonucleoside-diphosphate reductase alpha chain: EFP84_02085.
6. dCDP <=> dCTP. ATP + dCDP <=> ADP + dCTP (R02326, EC 2.7.4.6). Catalysed by nucleoside-diphosphate kinase: EFP84_10070.
7. New starting compound: UDP <=> dUDP. dUDP + Thioredoxin disulfide + H2O <=> Thioredoxin + UDP (R02018, EC 1.17.4.1). Catalysed by ribonucleoside-diphosphate reductase alpha chain: EFP84_02085.
8. dUDP <=> dUTP. ATP + dUDP <=> ADP + dUTP (R02331, EC 2.7.4.6). Catalysed by nucleoside-diphosphate kinase: EFP84_10070.

[Pyrimidine deoxyribonucleotide biosynthesis, UDP => dTTP (module M00938, partly present)]
1. UDP <=> dUDP. Reaction R02018 (EFP84_02085), as in step 7 of module M00053.
2. dUDP <=> dUTP. Reaction R02331 (EFP84_10070), as in step 8 of module M00053.
3. dUTP => dUMP. dUTP + H2O <=> dUMP + Diphosphate (R02100, EC 3.6.1.23). Catalysed by dUTP diphosphatase: EFP84_17215.
4. dUMP => dTMP. Reaction R02101 or R06613. No gene is listed for this step.
5. dTMP => dTDP. ATP + dTMP <=> ADP + dTDP (R02094, EC 2.7.4.9). Catalysed by dTMP kinase: tmk (EFP84_15840).
6. dTDP <=> dTTP. ATP + dTDP <=> ADP + dTTP (R02093, EC 2.7.4.6). Catalysed by nucleoside-diphosphate kinase: EFP84_10070.

[Adenine ribonucleotide degradation, AMP => Urate (module M00958, partly present)]
1. AMP => IMP. Reaction R00181. No gene is listed for this step.
2. IMP => Inosine. IMP + H2O <=> Inosine + Orthophosphate (R01126, EC 3.1.3.5). Catalysed by 5'/3'-nucleotidase: surE (EFP84_08350).
3. From the substrate of step 1: AMP => Adenosine. AMP + H2O <=> Adenosine + Orthophosphate (R00183, EC 3.1.3.5). Catalysed by 5'/3'-nucleotidase: surE.
4. Adenosine => Inosine. Adenosine + H2O <=> Inosine + Ammonia (R01560, EC 3.5.4.4). Catalysed by purine-nucleoside/S-methyl-5'-thioadenosine phosphorylase / adenosine deaminase: EFP84_01365.
5. Inosine <=> Hypoxanthine. Inosine + Orthophosphate <=> Hypoxanthine + alpha-D-Ribose 1-phosphate (R01863, EC 2.4.2.1). Catalysed by purine-nucleoside/S-methyl-5'-thioadenosine phosphorylase / adenosine deaminase: EFP84_01365; purine/pyrimidine-nucleoside phosphorylase: EFP84_12405.
6. Hypoxanthine => Xanthine. Reaction R01768 or R01769. No gene is listed for this step.
7. Xanthine => Urate. Reaction R02103 or R02107. No gene is listed for this step.

[Guanine ribonucleotide degradation, GMP => Urate (module M00959, partly present)]
1. GMP => Guanosine. GMP + H2O <=> Guanosine + Orthophosphate (R01227, EC 3.1.3.5). Catalysed by 5'/3'-nucleotidase: surE.
2. Guanosine <=> Guanine. Guanosine + Orthophosphate <=> Guanine + alpha-D-Ribose 1-phosphate (R02147, EC 2.4.2.1). Catalysed by purine-nucleoside/S-methyl-5'-thioadenosine phosphorylase / adenosine deaminase: EFP84_01365; purine/pyrimidine-nucleoside phosphorylase: EFP84_12405.
3. Guanine => Xanthine. Reaction R01676. No gene is listed for this step.
4. Xanthine => Urate. Reaction R02103 or R02107. No gene is listed for this step.

[Further reactions]
  Adenine <=> AMP. AMP + Diphosphate <=> Adenine + 5-Phospho-alpha-D-ribose 1-diphosphate (R00190, EC 2.4.2.7). Catalysed by adenine phosphoribosyltransferase: EFP84_20305.
  Hypoxanthine => IMP. IMP + Diphosphate <=> Hypoxanthine + 5-Phospho-alpha-D-ribose 1-diphosphate (R01132, EC 2.4.2.8). Catalysed by hypoxanthine phosphoribosyltransferase: hpt (EFP84_10485).
  dGTP => Deoxyguanosine. dGTP + H2O <=> Deoxyguanosine + Triphosphate (R01856, EC 3.1.5.1). Catalysed by dGTPase: EFP84_02395.
  dGMP => Deoxyguanosine. dGMP + H2O <=> Deoxyguanosine + Orthophosphate (R01968, EC 3.1.3.5). Catalysed by 5'/3'-nucleotidase: surE.
  Guanine => GMP. GMP + Diphosphate <=> Guanine + 5-Phospho-alpha-D-ribose 1-diphosphate (R01229, EC 2.4.2.8). Catalysed by hypoxanthine phosphoribosyltransferase: hpt.
  dGMP <=> dGDP. ATP + dGMP <=> ADP + dGDP (R02090, EC 2.7.4.8). Catalysed by guanylate kinase: EFP84_03485.
  UMP => Uridine. UMP + H2O <=> Uridine + Orthophosphate (R00963, EC 3.1.3.5). Catalysed by 5'/3'-nucleotidase: surE.
  Uridine <=> Uracil. Uridine + Orthophosphate <=> Uracil + alpha-D-Ribose 1-phosphate (R01876, EC 2.4.2.2). Catalysed by purine/pyrimidine-nucleoside phosphorylase: EFP84_12405.
  CMP => Cytidine. CMP + H2O <=> Cytidine + Orthophosphate (R00511, EC 3.1.3.5). Catalysed by 5'/3'-nucleotidase: surE.
  CMP <=> CDP. ATP + CMP <=> ADP + CDP (R00512, EC 2.7.4.25). Catalysed by CMP/dCMP kinase: EFP84_16325.
  Cytidine <=> Cytosine. Cytidine + Orthophosphate <=> Cytosine + alpha-D-Ribose 1-phosphate (R02296, EC 2.4.2.2). Catalysed by purine/pyrimidine-nucleoside phosphorylase: EFP84_12405.
  dUMP => dUDP. ATP + dUMP <=> ADP + dUDP (R02098, EC 2.7.4.9). Catalysed by dTMP kinase: tmk.
  dUMP => Deoxyuridine. dUMP + H2O <=> Deoxyuridine + Orthophosphate (R02102, EC 3.1.3.5). Catalysed by 5'/3'-nucleotidase: surE.
  dCMP => Deoxycytidine. dCMP + H2O <=> Deoxycytidine + Orthophosphate (R01664, EC 3.1.3.5). Catalysed by 5'/3'-nucleotidase: surE.
  dCMP <=> dCDP. ATP + dCMP <=> ADP + dCDP (R01665, EC 2.7.4.25). Catalysed by CMP/dCMP kinase: EFP84_16325.
  dCTP => dUTP. dCTP + H2O <=> dUTP + Ammonia (R02325, EC 3.5.4.13). Catalysed by dCTP deaminase: EFP84_11190.
  dTMP => Thymidine. dTMP + H2O <=> Thymidine + Orthophosphate (R01569, EC 3.1.3.5). Catalysed by 5'/3'-nucleotidase: surE.
  Thymidine <=> Thymine. Thymidine + Orthophosphate <=> Thymine + 2-Deoxy-D-ribose 1-phosphate (R01570, EC 2.4.2.2, 2.4.2.4). Catalysed by thymidine phosphorylase: EFP84_09010; purine/pyrimidine-nucleoside phosphorylase: EFP84_12405.
  dTTP => dTMP. dTTP + H2O <=> dTMP + Diphosphate (R11323, EC 3.6.1.9, 3.6.1.-). Catalysed by nucleoside triphosphate diphosphatase: EFP84_12190; nucleoside triphosphate pyrophosphatase: EFP84_10940.
  Adenosine <=> Adenine. Adenosine + Orthophosphate <=> Adenine + alpha-D-Ribose 1-phosphate (R01561, EC 2.4.2.1). Catalysed by purine-nucleoside/S-methyl-5'-thioadenosine phosphorylase / adenosine deaminase: EFP84_01365; purine/pyrimidine-nucleoside phosphorylase: EFP84_12405.
  Xanthine => Xanthosine 5'-phosphate. Xanthosine 5'-phosphate + Diphosphate <=> Xanthine + 5-Phospho-alpha-D-ribose 1-diphosphate (R02142, EC 2.4.2.8). Catalysed by hypoxanthine phosphoribosyltransferase: hpt.
  Xanthosine 5'-phosphate => Xanthosine. Xanthosine 5'-phosphate + H2O <=> Xanthosine + Orthophosphate (R02719, EC 3.1.3.5). Catalysed by 5'/3'-nucleotidase: surE.
  Xanthosine <=> Xanthine. Xanthosine + Orthophosphate <=> Xanthine + alpha-D-Ribose 1-phosphate (R02297, EC 2.4.2.1). Catalysed by purine/pyrimidine-nucleoside phosphorylase: EFP84_12405.
  ATP => AMP. ATP + H2O <=> AMP + Diphosphate (R00087, EC 3.6.1.9). Catalysed by nucleoside triphosphate diphosphatase: EFP84_12190.
  GTP => GMP. GTP + H2O <=> GMP + Diphosphate (R00426, EC 3.6.1.9). Catalysed by nucleoside triphosphate diphosphatase: EFP84_12190.
  UTP => UMP. UTP + H2O <=> UMP + Diphosphate (R00662, EC 3.6.1.9, 3.6.1.-). Catalysed by nucleoside triphosphate diphosphatase: EFP84_12190; nucleoside triphosphate pyrophosphatase: EFP84_10940.
  CTP => CMP. CTP + H2O <=> CMP + Diphosphate (R00515, EC 3.6.1.9, 3.6.1.-). Catalysed by nucleoside triphosphate diphosphatase: EFP84_12190; nucleoside triphosphate pyrophosphatase: EFP84_10940.
  XTP => Xanthosine 5'-phosphate. XTP + H2O <=> Xanthosine 5'-phosphate + Diphosphate (R02720, EC 3.6.1.66). Catalysed by XTP/dITP diphosphohydrolase: rdgB (EFP84_13405).
  dIDP <=> dITP. ATP + dIDP <=> ADP + dITP (R03530, EC 2.7.4.6). Catalysed by nucleoside-diphosphate kinase: EFP84_10070.
  dITP => 2'-Deoxyinosine 5'-phosphate. dITP + H2O <=> 2'-Deoxyinosine 5'-phosphate + Diphosphate (R03531, EC 3.6.1.66). Catalysed by XTP/dITP diphosphohydrolase: rdgB.
  2'-Deoxyinosine 5'-phosphate => Deoxyinosine. 2'-Deoxyinosine 5'-phosphate + H2O <=> Deoxyinosine + Orthophosphate (R12958, EC 3.1.3.5). Catalysed by 5'/3'-nucleotidase: surE.
  IDP <=> ITP. ATP + IDP <=> ADP + ITP (R00722, EC 2.7.4.6). Catalysed by nucleoside-diphosphate kinase: EFP84_10070.
  dAMP <=> dADP. ATP + dAMP <=> ADP + dADP (R01547, EC 2.7.4.3). Catalysed by adenylate kinase: EFP84_07480.
  dAMP => Deoxyadenosine. dAMP + H2O <=> Deoxyadenosine + Orthophosphate (R02088, EC 3.1.3.5). Catalysed by 5'/3'-nucleotidase: surE.

[Modules complete in this genome]
  Adenine ribonucleotide biosynthesis, IMP => ADP,ATP (M00049)
  Guanine ribonucleotide biosynthesis, IMP => GDP,GTP (M00050)
  Pyrimidine ribonucleotide biosynthesis, UMP => UDP/UTP,CDP/CTP (M00052)
